1944646.3 (emmamglass/ProbioticsAndWomensHealth): Valine, leucine and isoleucine degradation
Organism: Phoenicibacter congonensis
4 reactions and 2 genes.
The model file names no subsystems; reactions are grouped by the subsystem or pathway that their identifiers have in BiGG, VMH, KEGG or MetaCyc, so a group may be only a fragment of its pathway.
Gene identifiers with a prefix, such as dalk:DSCA_58830, appear to be sequence matches in KEGG and can belong to other species.

reaction | equation | compartment | EC | gene rule | PMID
rxn27956_c: Isovaleryl-Coa Dehydrogenase | Isovaleryl-CoA + FAD <-> Dimethylacryloyl-CoA + FADH2 | cytosol | 1.3.8.4, 1.3.99.10, 1.3.99.3 | dalk:DSCA_58830 | -
rxn38055_c: Valine Transaminase | L-Valine + 2-Oxoglutarate <-> L-Glutamate + 3-Methyl-2-oxobutanoate | cytosol | 2.6.1.42, 2.6.1.6 | cbac:JI75_08615 | -
rxn38053_c: Isoleucine Transaminase | L-Isoleucine + 2-Oxoglutarate <-> L-Glutamate + 3MOP | cytosol | 2.6.1.42 | cbac:JI75_08615 | -
rxn38054_c: BRANCHED-CHAINAMINOTRANSFERLEU-RXN | L-Leucine + 2-Oxoglutarate <-> 4MOP + L-Glutamate | cytosol | 2.6.1.42, 2.6.1.6, 2.6.1.67 | cbac:JI75_08615 | -